One subsystem of ecModel (SysBioChalmers/EnzymeConstrained_humanModels), a genome-scale metabolic model of Homo sapiens: 269 reactions and 13 genes (part 1 of 2).

1. (arm)
   H2O + keratan sulfate I => pmet_HMR_7373  (extracellular)
   Genes: FUCA2 or FUCA1

2. (No1)
   1.6244e-05 prot_Q9BTY2 + pmet_HMR_7373 => 6-deoxy-L-galactose + keratan sulfate I, degradation product 1  (extracellular)
   Genes: FUCA2

3. (No2)
   1.6244e-05 prot_P04066 + pmet_HMR_7373 => 6-deoxy-L-galactose + keratan sulfate I, degradation product 1  (extracellular)
   Genes: FUCA1

4. (arm)
   H2O + keratan sulfate I => pmet_HMR_7375  (lysosome)
   Genes: FUCA2 or FUCA1

5. (No1)
   1.6244e-05 prot_Q9BTY2 [extracellular] + pmet_HMR_7375 [lysosome] => 6-deoxy-L-galactose [lysosome] + keratan sulfate I, degradation product 1 [lysosome]
   Genes: FUCA2

6. (No1)
   H2O [lysosome] + keratan sulfate I, degradation product 1 [lysosome] + 1.0684e-06 prot_P20933 [extracellular] => L-asparagine [lysosome] + keratan sulfate I, degradation product 2 [lysosome]
   Genes: AGA

7. (No1)
   H2O [lysosome] + keratan sulfate I, degradation product 2 [lysosome] + 0.00013175 prot_Q8NFI3 [extracellular] => keratan sulfate I, degradation product 3 [lysosome] + N-acetylglucosamine [lysosome]
   Genes: ENGASE

8. (arm)
   H2O + keratan sulfate I, degradation product 3 => pmet_HMR_7378  (lysosome)
   Genes: CTSA or GALNS or GLB1 or NEU1

9. (No1)
   1.5632e-07 prot_P10619 [extracellular] + pmet_HMR_7378 [lysosome] => keratan sulfate I, degradation product 4 [lysosome] + N-acetylneuraminate [lysosome]
   Genes: CTSA

10. (arm)
   H2O + keratan sulfate I, degradation product 4 => pmet_HMR_7379  (lysosome)
   Genes: CTSA or GALNS or GLB1 or NEU1

11. (No1)
   1.5632e-07 prot_P10619 [extracellular] + pmet_HMR_7379 [lysosome] => H+ [lysosome] + keratan sulfate I, degradation product 5 [lysosome] + sulfate [lysosome]
   Genes: CTSA

12. (arm)
   2 H2O + keratan sulfate I, degradation product 5 => pmet_HMR_7380  (lysosome)
   Genes: CTSA or GALNS or GLB1 or NEU1

13. (No1)
   1.5632e-07 prot_P10619 [extracellular] + pmet_HMR_7380 [lysosome] => 2 galactose [lysosome] + keratan sulfate I, degradation product 6 [lysosome]
   Genes: CTSA

14. (No1)
   H2O [lysosome] + keratan sulfate I, degradation product 6 [lysosome] + 0.00018077 prot_P15586 [extracellular] => H+ [lysosome] + keratan sulfate I, degradation product 7 [lysosome] + sulfate [lysosome]
   Genes: GNS

15. (arm)
   2 H2O + keratan sulfate I, degradation product 7 => pmet_HMR_7383  (lysosome)
   Genes: HEXB or HEXD or HEXA

16. (No1)
   2.0032e-07 prot_P07686 [extracellular] + pmet_HMR_7383 [lysosome] => keratan sulfate I, degradation product 8 [lysosome] + 2 N-acetylglucosamine [lysosome]
   Genes: HEXB

17. (arm)
   H2O + keratan sulfate I, degradation product 8 => pmet_HMR_7384  (lysosome)
   Genes: CTSA or GALNS or GLB1 or NEU1

18. (No1)
   1.5632e-07 prot_P10619 [extracellular] + pmet_HMR_7384 [lysosome] => galactose [lysosome] + keratan sulfate I, degradation product 9 [lysosome]
   Genes: CTSA

19. (No1)
   H2O [lysosome] + keratan sulfate I, degradation product 9 [lysosome] + 0.00018077 prot_P15586 [extracellular] => H+ [lysosome] + keratan sulfate I, degradation product 10 [lysosome] + sulfate [lysosome]
   Genes: GNS

20. (arm)
   H2O + keratan sulfate I, degradation product 10 => pmet_HMR_7386  (lysosome)
   Genes: HEXB or HEXD or HEXA

21. (No1)
   2.0032e-07 prot_P07686 [extracellular] + pmet_HMR_7386 [lysosome] => keratan sulfate I, degradation product 11 [lysosome] + N-acetylglucosamine [lysosome]
   Genes: HEXB

22. (arm)
   H2O + keratan sulfate I, degradation product 11 => pmet_HMR_7388  (lysosome)
   Genes: CTSA or GALNS or GLB1 or NEU1

23. (No1)
   1.5632e-07 prot_P10619 [extracellular] + pmet_HMR_7388 [lysosome] => galactose [lysosome] + keratan sulfate I, degradation product 12 [lysosome]
   Genes: CTSA

24. (No1)
   H2O [lysosome] + keratan sulfate I, degradation product 12 [lysosome] + 0.00018077 prot_P15586 [extracellular] => H+ [lysosome] + keratan sulfate I, degradation product 13 [lysosome] + sulfate [lysosome]
   Genes: GNS

25. (arm)
   H2O + keratan sulfate I, degradation product 13 => pmet_HMR_7390  (lysosome)
   Genes: HEXB or HEXD or HEXA

26. (No1)
   2.0032e-07 prot_P07686 [extracellular] + pmet_HMR_7390 [lysosome] => keratan sulfate I, degradation product 14 [lysosome] + N-acetylglucosamine [lysosome]
   Genes: HEXB

27. (arm)
   H2O + keratan sulfate I, degradation product 14 => pmet_HMR_7392  (lysosome)
   Genes: CTSA or GALNS or GLB1 or NEU1

28. (No1)
   1.5632e-07 prot_P10619 [extracellular] + pmet_HMR_7392 [lysosome] => galactose [lysosome] + keratan sulfate I, degradation product 15 [lysosome]
   Genes: CTSA

29. (No1)
   H2O [lysosome] + keratan sulfate I, degradation product 15 [lysosome] + 0.00018077 prot_P15586 [extracellular] => H+ [lysosome] + keratan sulfate I, degradation product 16 [lysosome] + sulfate [lysosome]
   Genes: GNS

30. (arm)
   H2O + keratan sulfate I, degradation product 16 => pmet_HMR_7394  (lysosome)
   Genes: HEXB or HEXD or HEXA

31. (No1)
   2.0032e-07 prot_P07686 [extracellular] + pmet_HMR_7394 [lysosome] => keratan sulfate I, degradation product 17 [lysosome] + N-acetylglucosamine [lysosome]
   Genes: HEXB

32. (arm)
   H2O + keratan sulfate I, degradation product 17 => pmet_HMR_7396  (lysosome)
   Genes: CTSA or GALNS or GLB1 or NEU1

33. (No1)
   1.5632e-07 prot_P10619 [extracellular] + pmet_HMR_7396 [lysosome] => galactose [lysosome] + keratan sulfate I, degradation product 18 [lysosome]
   Genes: CTSA

34. (No1)
   H2O [lysosome] + keratan sulfate I, degradation product 18 [lysosome] + 0.00018077 prot_P15586 [extracellular] => H+ [lysosome] + keratan sulfate I, degradation product 19 [lysosome] + sulfate [lysosome]
   Genes: GNS

35. (arm)
   H2O + keratan sulfate I, degradation product 19 => pmet_HMR_7399  (lysosome)
   Genes: HEXB or HEXD or HEXA

36. (No1)
   2.0032e-07 prot_P07686 [extracellular] + pmet_HMR_7399 [lysosome] => keratan sulfate I, degradation product 20 [lysosome] + N-acetylglucosamine [lysosome]
   Genes: HEXB

37. (arm)
   H2O + keratan sulfate I, degradation product 20 => pmet_HMR_7400  (lysosome)
   Genes: CTSA or GALNS or GLB1 or NEU1

38. (No1)
   1.5632e-07 prot_P10619 [extracellular] + pmet_HMR_7400 [lysosome] => galactose [lysosome] + keratan sulfate I, degradation product 21 [lysosome]
   Genes: CTSA

39. (No1)
   H2O [lysosome] + keratan sulfate I, degradation product 21 [lysosome] + 0.00018077 prot_P15586 [extracellular] => H+ [lysosome] + keratan sulfate I, degradation product 22 [lysosome] + sulfate [lysosome]
   Genes: GNS

40. (arm)
   H2O + keratan sulfate I, degradation product 22 => pmet_HMR_7402  (lysosome)
   Genes: HEXB or HEXD or HEXA

41. (No1)
   2.0032e-07 prot_P07686 [extracellular] + pmet_HMR_7402 [lysosome] => keratan sulfate I, degradation product 23 [lysosome] + N-acetylglucosamine [lysosome]
   Genes: HEXB

42. (arm)
   H2O + keratan sulfate I, degradation product 23 => pmet_HMR_7404  (lysosome)
   Genes: CTSA or GALNS or GLB1 or NEU1

43. (No1)
   1.5632e-07 prot_P10619 [extracellular] + pmet_HMR_7404 [lysosome] => galactose [lysosome] + keratan sulfate I, degradation product 24 [lysosome]
   Genes: CTSA

44. (No1)
   H2O [lysosome] + keratan sulfate I, degradation product 24 [lysosome] + 0.00018077 prot_P15586 [extracellular] => H+ [lysosome] + keratan sulfate I, degradation product 25 [lysosome] + sulfate [lysosome]
   Genes: GNS

45. (arm)
   H2O + keratan sulfate I, degradation product 25 => pmet_HMR_7406  (lysosome)
   Genes: HEXB or HEXD or HEXA

46. (No1)
   2.0032e-07 prot_P07686 [extracellular] + pmet_HMR_7406 [lysosome] => keratan sulfate I, degradation product 26 [lysosome] + N-acetylglucosamine [lysosome]
   Genes: HEXB

47. (arm)
   H2O + keratan sulfate I, degradation product 26 => pmet_HMR_7408  (lysosome)
   Genes: CTSA or GALNS or GLB1 or NEU1

48. (No1)
   1.5632e-07 prot_P10619 [extracellular] + pmet_HMR_7408 [lysosome] => galactose [lysosome] + keratan sulfate I, degradation product 27 [lysosome]
   Genes: CTSA

49. (No1)
   H2O [lysosome] + keratan sulfate I, degradation product 27 [lysosome] + 0.00018077 prot_P15586 [extracellular] => H+ [lysosome] + keratan sulfate I, degradation product 28 [lysosome] + sulfate [lysosome]
   Genes: GNS

50. (arm)
   H2O + keratan sulfate I, degradation product 28 => pmet_HMR_7410  (lysosome)
   Genes: HEXB or HEXD or HEXA

51. (No1)
   2.0032e-07 prot_P07686 [extracellular] + pmet_HMR_7410 [lysosome] => keratan sulfate I, degradation product 29 [lysosome] + N-acetylglucosamine [lysosome]
   Genes: HEXB

52. (arm)
   H2O + keratan sulfate I, degradation product 29 => pmet_HMR_7412  (lysosome)
   Genes: CTSA or GALNS or GLB1 or NEU1

53. (No1)
   1.5632e-07 prot_P10619 [extracellular] + pmet_HMR_7412 [lysosome] => galactose [lysosome] + keratan sulfate I, degradation product 30 [lysosome]
   Genes: CTSA

54. (No1)
   H2O [lysosome] + keratan sulfate I, degradation product 30 [lysosome] + 0.00018077 prot_P15586 [extracellular] => H+ [lysosome] + keratan sulfate I, degradation product 31 [lysosome] + sulfate [lysosome]
   Genes: GNS

55. (arm)
   H2O + keratan sulfate I, degradation product 31 => pmet_HMR_7414  (lysosome)
   Genes: HEXB or HEXD or HEXA

56. (No1)
   2.0032e-07 prot_P07686 [extracellular] + pmet_HMR_7414 [lysosome] => keratan sulfate I, degradation product 32 [lysosome] + N-acetylglucosamine [lysosome]
   Genes: HEXB

57. (arm)
   H2O + keratan sulfate I, degradation product 32 => pmet_HMR_7416  (lysosome)
   Genes: CTSA or GALNS or GLB1 or NEU1

58. (No1)
   1.5632e-07 prot_P10619 [extracellular] + pmet_HMR_7416 [lysosome] => galactose [lysosome] + keratan sulfate I, degradation product 33 [lysosome]
   Genes: CTSA

59. (No1)
   H2O [lysosome] + keratan sulfate I, degradation product 33 [lysosome] + 0.00018077 prot_P15586 [extracellular] => H+ [lysosome] + keratan sulfate I, degradation product 34 [lysosome] + sulfate [lysosome]
   Genes: GNS

60. (arm)
   H2O + keratan sulfate I, degradation product 34 => pmet_HMR_7419  (lysosome)
   Genes: HEXB or HEXD or HEXA

61. (No1)
   2.0032e-07 prot_P07686 [extracellular] + pmet_HMR_7419 [lysosome] => keratan sulfate I, degradation product 35 [lysosome] + N-acetylglucosamine [lysosome]
   Genes: HEXB

62. (arm)
   H2O + keratan sulfate I, degradation product 35 => pmet_HMR_7420  (lysosome)
   Genes: CTSA or GALNS or GLB1 or NEU1

63. (No1)
   1.5632e-07 prot_P10619 [extracellular] + pmet_HMR_7420 [lysosome] => galactose [lysosome] + keratan sulfate I, degradation product 36 [lysosome]
   Genes: CTSA

64. (No1)
   H2O [lysosome] + keratan sulfate I, degradation product 36 [lysosome] + 0.00018077 prot_P15586 [extracellular] => H+ [lysosome] + keratan sulfate I, degradation product 37 [lysosome] + sulfate [lysosome]
   Genes: GNS

65. (arm)
   H2O + keratan sulfate I, degradation product 37 => pmet_HMR_7422  (lysosome)
   Genes: HEXB or HEXD or HEXA

66. (No1)
   2.0032e-07 prot_P07686 [extracellular] + pmet_HMR_7422 [lysosome] => keratan sulfate I, degradation product 38 [lysosome] + N-acetylglucosamine [lysosome]
   Genes: HEXB

67. (arm)
   H2O + keratan sulfate I, degradation product 38 => pmet_HMR_7424  (lysosome)
   Genes: CTSA or GALNS or GLB1 or NEU1

68. (No1)
   1.5632e-07 prot_P10619 [extracellular] + pmet_HMR_7424 [lysosome] => galactose [lysosome] + keratan sulfate I, degradation product 39 [lysosome]
   Genes: CTSA

69. (arm)
   H2O + keratan sulfate I, degradation product 39 => pmet_HMR_7425  (lysosome)
   Genes: HEXB or HEXD or HEXA

70. (No1)
   2.0032e-07 prot_P07686 [extracellular] + pmet_HMR_7425 [lysosome] => keratan sulfate I, degradation product 40 [lysosome] + N-acetylglucosamine [lysosome]
   Genes: HEXB

71. (arm)
   H2O + keratan sulfate I, degradation product 40 => pmet_HMR_7426  (lysosome)
   Genes: CTSA or GALNS or GLB1 or NEU1

72. (No1)
   1.5632e-07 prot_P10619 [extracellular] + pmet_HMR_7426 [lysosome] => galactose [lysosome] + keratan sulfate I, degradation product 41 [lysosome]
   Genes: CTSA

73. (arm)
   H2O + keratan sulfate I, degradation product 41 => pmet_HMR_7427  (lysosome)
   Genes: HEXB or HEXD or HEXA

74. (No1)
   2.0032e-07 prot_P07686 [extracellular] + pmet_HMR_7427 [lysosome] => (alpha-D-mannosyl)2-beta-D-mannosyl-N-acetylglucosamine [lysosome] + N-acetylglucosamine [lysosome]
   Genes: HEXB

75. (No2)
   2.0032e-07 prot_Q8WVB3 [extracellular] + pmet_HMR_7427 [lysosome] => (alpha-D-mannosyl)2-beta-D-mannosyl-N-acetylglucosamine [lysosome] + N-acetylglucosamine [lysosome]
   Genes: HEXD

76. (No3)
   2.0032e-07 prot_P06865 [extracellular] + pmet_HMR_7427 [lysosome] => (alpha-D-mannosyl)2-beta-D-mannosyl-N-acetylglucosamine [lysosome] + N-acetylglucosamine [lysosome]
   Genes: HEXA

77. (No2)
   5.1824e-05 prot_P34059 [extracellular] + pmet_HMR_7426 [lysosome] => galactose [lysosome] + keratan sulfate I, degradation product 41 [lysosome]
   Genes: GALNS

78. (No3)
   1.9069e-06 prot_P16278 [extracellular] + pmet_HMR_7426 [lysosome] => galactose [lysosome] + keratan sulfate I, degradation product 41 [lysosome]
   Genes: GLB1

79. (No4)
   1.2077e-05 prot_Q99519 [extracellular] + pmet_HMR_7426 [lysosome] => galactose [lysosome] + keratan sulfate I, degradation product 41 [lysosome]
   Genes: NEU1

80. (No2)
   2.0032e-07 prot_Q8WVB3 [extracellular] + pmet_HMR_7425 [lysosome] => keratan sulfate I, degradation product 40 [lysosome] + N-acetylglucosamine [lysosome]
   Genes: HEXD

81. (No3)
   2.0032e-07 prot_P06865 [extracellular] + pmet_HMR_7425 [lysosome] => keratan sulfate I, degradation product 40 [lysosome] + N-acetylglucosamine [lysosome]
   Genes: HEXA

82. (No2)
   5.1824e-05 prot_P34059 [extracellular] + pmet_HMR_7424 [lysosome] => galactose [lysosome] + keratan sulfate I, degradation product 39 [lysosome]
   Genes: GALNS

83. (No3)
   1.9069e-06 prot_P16278 [extracellular] + pmet_HMR_7424 [lysosome] => galactose [lysosome] + keratan sulfate I, degradation product 39 [lysosome]
   Genes: GLB1

84. (No4)
   1.2077e-05 prot_Q99519 [extracellular] + pmet_HMR_7424 [lysosome] => galactose [lysosome] + keratan sulfate I, degradation product 39 [lysosome]
   Genes: NEU1

85. (No2)
   2.0032e-07 prot_Q8WVB3 [extracellular] + pmet_HMR_7422 [lysosome] => keratan sulfate I, degradation product 38 [lysosome] + N-acetylglucosamine [lysosome]
   Genes: HEXD

86. (No3)
   2.0032e-07 prot_P06865 [extracellular] + pmet_HMR_7422 [lysosome] => keratan sulfate I, degradation product 38 [lysosome] + N-acetylglucosamine [lysosome]
   Genes: HEXA

87. (arm)
   2 H2O + keratan sulfate I, degradation product 36 => pmet_HMR_7423  (lysosome)
   Genes: HEXB or HEXD or HEXA

88. (No1)
   2.0032e-07 prot_P07686 [extracellular] + pmet_HMR_7423 [lysosome] => H+ [lysosome] + keratan sulfate I, degradation product 38 [lysosome] + N-acetylglucosamine [lysosome] + sulfate [lysosome]
   Genes: HEXB

89. (No2)
   2.0032e-07 prot_Q8WVB3 [extracellular] + pmet_HMR_7423 [lysosome] => H+ [lysosome] + keratan sulfate I, degradation product 38 [lysosome] + N-acetylglucosamine [lysosome] + sulfate [lysosome]
   Genes: HEXD

90. (No3)
   2.0032e-07 prot_P06865 [extracellular] + pmet_HMR_7423 [lysosome] => H+ [lysosome] + keratan sulfate I, degradation product 38 [lysosome] + N-acetylglucosamine [lysosome] + sulfate [lysosome]
   Genes: HEXA

91. (No2)
   5.1824e-05 prot_P34059 [extracellular] + pmet_HMR_7420 [lysosome] => galactose [lysosome] + keratan sulfate I, degradation product 36 [lysosome]
   Genes: GALNS

92. (No3)
   1.9069e-06 prot_P16278 [extracellular] + pmet_HMR_7420 [lysosome] => galactose [lysosome] + keratan sulfate I, degradation product 36 [lysosome]
   Genes: GLB1

93. (No4)
   1.2077e-05 prot_Q99519 [extracellular] + pmet_HMR_7420 [lysosome] => galactose [lysosome] + keratan sulfate I, degradation product 36 [lysosome]
   Genes: NEU1

94. (No2)
   2.0032e-07 prot_Q8WVB3 [extracellular] + pmet_HMR_7419 [lysosome] => keratan sulfate I, degradation product 35 [lysosome] + N-acetylglucosamine [lysosome]
   Genes: HEXD

95. (No3)
   2.0032e-07 prot_P06865 [extracellular] + pmet_HMR_7419 [lysosome] => keratan sulfate I, degradation product 35 [lysosome] + N-acetylglucosamine [lysosome]
   Genes: HEXA

96. (arm)
   2 H2O + keratan sulfate I, degradation product 33 => pmet_HMR_7418  (lysosome)
   Genes: HEXB or HEXD or HEXA

97. (No1)
   2.0032e-07 prot_P07686 [extracellular] + pmet_HMR_7418 [lysosome] => H+ [lysosome] + keratan sulfate I, degradation product 35 [lysosome] + N-acetylglucosamine [lysosome] + sulfate [lysosome]
   Genes: HEXB

98. (No2)
   2.0032e-07 prot_Q8WVB3 [extracellular] + pmet_HMR_7418 [lysosome] => H+ [lysosome] + keratan sulfate I, degradation product 35 [lysosome] + N-acetylglucosamine [lysosome] + sulfate [lysosome]
   Genes: HEXD

99. (No3)
   2.0032e-07 prot_P06865 [extracellular] + pmet_HMR_7418 [lysosome] => H+ [lysosome] + keratan sulfate I, degradation product 35 [lysosome] + N-acetylglucosamine [lysosome] + sulfate [lysosome]
   Genes: HEXA

100. (No2)
   5.1824e-05 prot_P34059 [extracellular] + pmet_HMR_7416 [lysosome] => galactose [lysosome] + keratan sulfate I, degradation product 33 [lysosome]
   Genes: GALNS

101. (No3)
   1.9069e-06 prot_P16278 [extracellular] + pmet_HMR_7416 [lysosome] => galactose [lysosome] + keratan sulfate I, degradation product 33 [lysosome]
   Genes: GLB1

102. (No4)
   1.2077e-05 prot_Q99519 [extracellular] + pmet_HMR_7416 [lysosome] => galactose [lysosome] + keratan sulfate I, degradation product 33 [lysosome]
   Genes: NEU1

103. (No2)
   2.0032e-07 prot_Q8WVB3 [extracellular] + pmet_HMR_7414 [lysosome] => keratan sulfate I, degradation product 32 [lysosome] + N-acetylglucosamine [lysosome]
   Genes: HEXD

104. (No3)
   2.0032e-07 prot_P06865 [extracellular] + pmet_HMR_7414 [lysosome] => keratan sulfate I, degradation product 32 [lysosome] + N-acetylglucosamine [lysosome]
   Genes: HEXA

105. (arm)
   2 H2O + keratan sulfate I, degradation product 30 => pmet_HMR_7415  (lysosome)
   Genes: HEXB or HEXD or HEXA

106. (No1)
   2.0032e-07 prot_P07686 [extracellular] + pmet_HMR_7415 [lysosome] => H+ [lysosome] + keratan sulfate I, degradation product 32 [lysosome] + N-acetylglucosamine [lysosome] + sulfate [lysosome]
   Genes: HEXB

107. (No2)
   2.0032e-07 prot_Q8WVB3 [extracellular] + pmet_HMR_7415 [lysosome] => H+ [lysosome] + keratan sulfate I, degradation product 32 [lysosome] + N-acetylglucosamine [lysosome] + sulfate [lysosome]
   Genes: HEXD

108. (No3)
   2.0032e-07 prot_P06865 [extracellular] + pmet_HMR_7415 [lysosome] => H+ [lysosome] + keratan sulfate I, degradation product 32 [lysosome] + N-acetylglucosamine [lysosome] + sulfate [lysosome]
   Genes: HEXA

109. (No2)
   5.1824e-05 prot_P34059 [extracellular] + pmet_HMR_7412 [lysosome] => galactose [lysosome] + keratan sulfate I, degradation product 30 [lysosome]
   Genes: GALNS

110. (No3)
   1.9069e-06 prot_P16278 [extracellular] + pmet_HMR_7412 [lysosome] => galactose [lysosome] + keratan sulfate I, degradation product 30 [lysosome]
   Genes: GLB1

111. (No4)
   1.2077e-05 prot_Q99519 [extracellular] + pmet_HMR_7412 [lysosome] => galactose [lysosome] + keratan sulfate I, degradation product 30 [lysosome]
   Genes: NEU1

112. (No2)
   2.0032e-07 prot_Q8WVB3 [extracellular] + pmet_HMR_7410 [lysosome] => keratan sulfate I, degradation product 29 [lysosome] + N-acetylglucosamine [lysosome]
   Genes: HEXD

113. (No3)
   2.0032e-07 prot_P06865 [extracellular] + pmet_HMR_7410 [lysosome] => keratan sulfate I, degradation product 29 [lysosome] + N-acetylglucosamine [lysosome]
   Genes: HEXA

114. (arm)
   2 H2O + keratan sulfate I, degradation product 27 => pmet_HMR_7411  (lysosome)
   Genes: HEXB or HEXD or HEXA

115. (No1)
   2.0032e-07 prot_P07686 [extracellular] + pmet_HMR_7411 [lysosome] => H+ [lysosome] + keratan sulfate I, degradation product 29 [lysosome] + N-acetylglucosamine [lysosome] + sulfate [lysosome]
   Genes: HEXB

116. (No2)
   2.0032e-07 prot_Q8WVB3 [extracellular] + pmet_HMR_7411 [lysosome] => H+ [lysosome] + keratan sulfate I, degradation product 29 [lysosome] + N-acetylglucosamine [lysosome] + sulfate [lysosome]
   Genes: HEXD

117. (No3)
   2.0032e-07 prot_P06865 [extracellular] + pmet_HMR_7411 [lysosome] => H+ [lysosome] + keratan sulfate I, degradation product 29 [lysosome] + N-acetylglucosamine [lysosome] + sulfate [lysosome]
   Genes: HEXA

118. (No2)
   5.1824e-05 prot_P34059 [extracellular] + pmet_HMR_7408 [lysosome] => galactose [lysosome] + keratan sulfate I, degradation product 27 [lysosome]
   Genes: GALNS

119. (No3)
   1.9069e-06 prot_P16278 [extracellular] + pmet_HMR_7408 [lysosome] => galactose [lysosome] + keratan sulfate I, degradation product 27 [lysosome]
   Genes: GLB1

120. (No4)
   1.2077e-05 prot_Q99519 [extracellular] + pmet_HMR_7408 [lysosome] => galactose [lysosome] + keratan sulfate I, degradation product 27 [lysosome]
   Genes: NEU1

121. (No2)
   2.0032e-07 prot_Q8WVB3 [extracellular] + pmet_HMR_7406 [lysosome] => keratan sulfate I, degradation product 26 [lysosome] + N-acetylglucosamine [lysosome]
   Genes: HEXD

122. (No3)
   2.0032e-07 prot_P06865 [extracellular] + pmet_HMR_7406 [lysosome] => keratan sulfate I, degradation product 26 [lysosome] + N-acetylglucosamine [lysosome]
   Genes: HEXA

123. (arm)
   2 H2O + keratan sulfate I, degradation product 24 => pmet_HMR_7407  (lysosome)
   Genes: HEXB or HEXD or HEXA

124. (No1)
   2.0032e-07 prot_P07686 [extracellular] + pmet_HMR_7407 [lysosome] => H+ [lysosome] + keratan sulfate I, degradation product 26 [lysosome] + N-acetylglucosamine [lysosome] + sulfate [lysosome]
   Genes: HEXB

125. (No2)
   2.0032e-07 prot_Q8WVB3 [extracellular] + pmet_HMR_7407 [lysosome] => H+ [lysosome] + keratan sulfate I, degradation product 26 [lysosome] + N-acetylglucosamine [lysosome] + sulfate [lysosome]
   Genes: HEXD

126. (No3)
   2.0032e-07 prot_P06865 [extracellular] + pmet_HMR_7407 [lysosome] => H+ [lysosome] + keratan sulfate I, degradation product 26 [lysosome] + N-acetylglucosamine [lysosome] + sulfate [lysosome]
   Genes: HEXA

127. (No2)
   5.1824e-05 prot_P34059 [extracellular] + pmet_HMR_7404 [lysosome] => galactose [lysosome] + keratan sulfate I, degradation product 24 [lysosome]
   Genes: GALNS

128. (No3)
   1.9069e-06 prot_P16278 [extracellular] + pmet_HMR_7404 [lysosome] => galactose [lysosome] + keratan sulfate I, degradation product 24 [lysosome]
   Genes: GLB1

129. (No4)
   1.2077e-05 prot_Q99519 [extracellular] + pmet_HMR_7404 [lysosome] => galactose [lysosome] + keratan sulfate I, degradation product 24 [lysosome]
   Genes: NEU1

130. (No2)
   2.0032e-07 prot_Q8WVB3 [extracellular] + pmet_HMR_7402 [lysosome] => keratan sulfate I, degradation product 23 [lysosome] + N-acetylglucosamine [lysosome]
   Genes: HEXD

131. (No3)
   2.0032e-07 prot_P06865 [extracellular] + pmet_HMR_7402 [lysosome] => keratan sulfate I, degradation product 23 [lysosome] + N-acetylglucosamine [lysosome]
   Genes: HEXA

132. (arm)
   2 H2O + keratan sulfate I, degradation product 21 => pmet_HMR_7403  (lysosome)
   Genes: HEXB or HEXD or HEXA

133. (No1)
   2.0032e-07 prot_P07686 [extracellular] + pmet_HMR_7403 [lysosome] => H+ [lysosome] + keratan sulfate I, degradation product 23 [lysosome] + N-acetylglucosamine [lysosome] + sulfate [lysosome]
   Genes: HEXB

134. (No2)
   2.0032e-07 prot_Q8WVB3 [extracellular] + pmet_HMR_7403 [lysosome] => H+ [lysosome] + keratan sulfate I, degradation product 23 [lysosome] + N-acetylglucosamine [lysosome] + sulfate [lysosome]
   Genes: HEXD

135. (No3)
   2.0032e-07 prot_P06865 [extracellular] + pmet_HMR_7403 [lysosome] => H+ [lysosome] + keratan sulfate I, degradation product 23 [lysosome] + N-acetylglucosamine [lysosome] + sulfate [lysosome]
   Genes: HEXA

136. (No2)
   5.1824e-05 prot_P34059 [extracellular] + pmet_HMR_7400 [lysosome] => galactose [lysosome] + keratan sulfate I, degradation product 21 [lysosome]
   Genes: GALNS

137. (No3)
   1.9069e-06 prot_P16278 [extracellular] + pmet_HMR_7400 [lysosome] => galactose [lysosome] + keratan sulfate I, degradation product 21 [lysosome]
   Genes: GLB1

138. (No4)
   1.2077e-05 prot_Q99519 [extracellular] + pmet_HMR_7400 [lysosome] => galactose [lysosome] + keratan sulfate I, degradation product 21 [lysosome]
   Genes: NEU1

139. (No2)
   2.0032e-07 prot_Q8WVB3 [extracellular] + pmet_HMR_7399 [lysosome] => keratan sulfate I, degradation product 20 [lysosome] + N-acetylglucosamine [lysosome]
   Genes: HEXD

140. (No3)
   2.0032e-07 prot_P06865 [extracellular] + pmet_HMR_7399 [lysosome] => keratan sulfate I, degradation product 20 [lysosome] + N-acetylglucosamine [lysosome]
   Genes: HEXA

Subsystem: Keratan sulfate degradation